AGORA2 Enterococcus faecalis B4638: Methionine and cysteine metabolism
Organism: Enterococcus faecalis B4638
11 reactions and 16 genes.

- S-Adenosyl-L-homocysteine + H2O <-> Adenine + S-Ribosyl-L-homocysteine in the cytosol. S-adenosylhomocysteine nucleosidase reversible (EC 3.2.2.9), encoded by SQM_RS17405 and SQM_RS17405. MetaNetX MNXR579.
- S-Ribosyl-L-homocysteine -> 4,5-dihydroxy-2,3-pentanedione + L-homocysteine in the cytosol. S-ribosylhomocysteine cleavage enzyme (EC 4.4.1.21), encoded by SQM_RS10605. MetaNetX MNXR4623.
- L-homocysteine + L-serine -> L-cystathionine + H2O in the cytosol. Cystathionine Beta-Synthase (EC 4.2.1.22), encoded by 1157408.3.1521_5.peg or 1157408.3.279_8.peg. Rhea 10115; KEGG R01290; MetaNetX MNXR97019.
- L-cystathionine + H2O -> 2-Oxobutanoate + L-cysteine + Ammonium in the cytosol. Cystathionine G-Lyase (EC 4.4.1.1), encoded by SQM_RS05695. Rhea 14008; KEGG R01001; MetaNetX MNXR97012.
- L-cysteine + H2O -> Hydrogen sulfide + Ammonium + Pyruvate in the cytosol. Cysteine Desulfhydrase (EC 4.4.1.1), encoded by SQM_RS05695 or (SQM_RS18550 or SQM_RS20675). MetaNetX MNXR82085.
- O-Acetyl-L-serine + Hydrogen sulfide -> Acetate + L-cysteine + H+ in the cytosol. cysteine synthase (EC 2.5.1.47), encoded by 1157408.3.1521_5.peg or 1157408.3.279_8.peg. MetaNetX MNXR30965.
- O-Acetyl-L-serine + Reduced thioredoxin + thiosulfate(2-) <-> Acetate + L-cysteine + H+ + Sulfite + Oxidized thioredoxin in the cytosol. cysteine synthase (Thiosulfate) (EC 2.5.1.47), encoded by SQM_RS12555. MetaNetX MNXR82091.
- L-Methionine Sulfoxide + Reduced thioredoxin <-> H2O + L-methionine + Oxidized thioredoxin in the cytosol. L-methionine-S-oxide reductase, reversible (EC 1.8.4.13, 1.8.4.14), encoded by SQM_RS13010. MetaNetX MNXR83306.
- ATP + H2O + L-methionine -> S-Adenosyl-L-methionine + phosphate + Diphosphate in the cytosol. Methionine Adenosyltransferase (EC 2.5.1.6), encoded by SQM_RS08635. Rhea 21083; KEGG R00177; MetaNetX MNXR101407.
- Acetyl-CoA + L-serine -> O-Acetyl-L-serine + CoA in the cytosol. Serine acetyltransferase (EC 2.3.1.30), encoded by 1157408.3.1089_3.peg or 1157408.3.87_1.peg. MetaNetX MNXR4808.
- L-serine -> Ammonium + Pyruvate in the cytosol. L-Serine Ammonia-Lyase Ec:4.3.1.17, encoded by (SQM_RS04695 or SQM_RS17525) and (SQM_RS04690 or SQM_RS17520). MetaNetX MNXR84190.